A KEGG organism pathway
Organism: Candidatus Borrelia fainii (Prokaryotes > Bacteria > Spirochaetota > Borrelia)
Genes are placed on KEGG's reference pathway by orthology. The organism may not use every step.

Reactions:
  3-Oxohexanoyl-CoA <=> Butanoyl-CoA + Acetyl-CoA. Acetyl-CoA + Butanoyl-CoA <=> CoA + 3-Oxohexanoyl-CoA (R01177, EC 2.3.1.9). Catalysed by acetyl-CoA C-acetyltransferase: BOFE_07470.
  Acetoacetyl-CoA <=> Acetyl-CoA. 2 Acetyl-CoA <=> CoA + Acetoacetyl-CoA (R00238, EC 2.3.1.9). Catalysed by acetyl-CoA C-acetyltransferase: BOFE_07470.
  Hexadecanoic acid => Palmitoyl-CoA. ATP + Hexadecanoic acid + CoA <=> AMP + Palmitoyl-CoA + Diphosphate (R01280, EC 6.2.1.3). Catalysed by long-chain-fatty-acid---CoA ligase: BOFE_02760, BOFE_07190.

Name of this pathway: Fatty acid metabolism - Candidatus Borrelia fainii
KEGG pathway bfai01212
Class: Pathway map

Modules complete in this genome:
  beta-Oxidation, acyl-CoA synthesis (M00086)
